BiGGr 562_10888: Reactions with no subsystem (part 3 of 4)
Organism: Escherichia coli (genome 562.10888)
578 reactions and 248 genes.

282. Glucosyltransferase I (LPS O16 antigen biosynthesis)
   O-acetyl-rhamanosyl-N-acetylglucosamyl-undecaprenyl diphosphate + UDP-alpha-D-glucose(2-) → Glucosyl-O-acetyl-rhamanosyl-N-acetylglucosamyl-undecaprenyl diphosphate + hydron + UDP(3-)  (cytosol)
   Genes: GAP

283. Galactofuranosyltransferase (LPS O16 antigen biosynthesis)
   Glucosyl-O-acetyl-rhamanosyl-N-acetylglucosamyl-undecaprenyl diphosphate + UDP-alpha-D-galactofuranose(2-) → Galactofuranosyl-glucosyl-O-acetyl-rhamanosyl-N-acetylglucosamyl-undecaprenyl diphosphate + hydron + UDP(3-)  (cytosol)
   Genes: GAP

284. Glucosyltransferase II (LPS O16 antigen biosynthesis)
   Galactofuranosyl-glucosyl-O-acetyl-rhamanosyl-N-acetylglucosamyl-undecaprenyl diphosphate + UDP-alpha-D-glucose(2-) → hydron + O16 antigen undecaprenyl diphosphate + UDP(3-)  (cytosol)

285. Poly-?-1,6-N-acetyl-D-glucosamine synthase
   Poly-?-1,6-N-acetyl-D-glucosamine + UDP(3-) ⇌ UDP-N-acetyl-alpha-D-glucosamine(2-)  (cytosol)
   Genes: GAP

286. Acylphosphatase (C14:0)
   H2O + Tetradecanoyl-phosphate (n-C14:0) → 2 hydron + phosphate + tetradecanoate  (cytosol)
   Genes: OOACHKCM_00803

287. 2-acyl-glycerophospho-ethanolamine acyltransferase (n-C14:0)
   PE(0:0/14:0) + ATP(4-) + tetradecanoate → adenosine 5'-monophosphate(2-) + Phosphatidylethanolamine (ditetradecanoyl, n-C14:0) + diphosphate(3-)  (cytosol)
   Genes: OOACHKCM_02740

288. 2-acyl-glycerophospho-glycerol acyltransferase (n-C14:0)
   2-Acyl-sn-glycero-3-phosphoglycerol (n-C14:0) + ATP(4-) + tetradecanoate → adenosine 5'-monophosphate(2-) + Phosphatidylglycerol (ditetradecanoyl, n-C14:0) + diphosphate(3-)  (cytosol)
   Genes: OOACHKCM_02740

289. Lysophospholipase L2 (acyltransferase, 2-acyl-glycerophosphoglycerol, n-C14:0)
   2-Acyl-sn-glycero-3-phosphoglycerol (n-C14:0) + Phosphatidylglycerol (ditetradecanoyl, n-C14:0) → Acyl phosphatidylglycerol (n-C14:0) + sn-glycero-3-phosphoglycerol(1-)  (cytosol)
   Genes: OOACHKCM_03814

290. Lysophospholipase L2 (acyltransferase, 2-acyl-glycerophosphoethanolamine, n-C14:0)
   PE(0:0/14:0) + Phosphatidylglycerol (ditetradecanoyl, n-C14:0) → Acyl phosphatidylglycerol (n-C14:0) + glycerophosphatidylethanolamine  (cytosol)
   Genes: OOACHKCM_03814

291. SUF Cysteine desulfuration
   L-cysteine zwitterion + SufSE sulfur acceptor complex → L-alanine + SufSE with bound sulfur  (cytosol)
   Genes: OOACHKCM_01531 and OOACHKCM_01530

292. Ferrichrome reductase
   FADH2(2-) + 2 Ferrichrome → FAD + 2 iron(2+) + 2 Ferrichrome minus Fe(III) + 2 hydron  (cytosol)

293. Aerobactin reductase
   2 Aerobactin + FADH2(2-) → 2 aerobactinate(3-) + FAD + 2 iron(2+) + 2 hydron  (cytosol)

294. Ferroxamine reductase
   FADH2(2-) + 2 Generic ferrioxamine-Fe-III → FAD + 2 iron(2+) + 2 Ferroxamine minus Fe(3) + 2 hydron  (cytosol)
   Genes: OOACHKCM_04382

295. Fe(III)hydroxamate reductase
   FADH2(2-) + 2 Fe(III)hydroxamate → FAD + 2 iron(2+) + 2 Fe(III)hydoxamate, unloaded + 2 hydron  (cytosol)

296. Coprogen(Fe(III)) reductase
   2 Coprogen + FADH2(2-) → 2 Coprogen unloaded (no Fe(III)) + FAD + 2 iron(2+) + 2 hydron  (cytosol)

297. Acyl-CoA dehydrogenase (hexadecanoyl-CoA)
   FAD + palmitoyl-CoA(4-) ⇌ FADH2(2-) + (E)-hexadec-2-enoyl-CoA(4-)  (cytosol)
   Genes: OOACHKCM_00042

298. Acyl-CoA dehydrogenase (octadecanoyl-CoA)
   FAD + stearoyl-CoA(4-) ⇌ FADH2(2-) + trans-2-octadecenoyl-CoA(4-)  (cytosol)
   Genes: OOACHKCM_00042

299. Acyl-CoA dehydrogenase (dodecanoyl-CoA)
   lauroyl-CoA(4-) + FAD ⇌ trans-dodec-2-enoyl-CoA(4-) + FADH2(2-)  (cytosol)
   Genes: OOACHKCM_00042

300. Acyl-CoA dehydrogenase (octanoyl-CoA)
   FAD + octanoyl-CoA(4-) ⇌ FADH2(2-) + trans-oct-2-enoyl-CoA(4-)  (cytosol)
   Genes: OOACHKCM_00042

301. Acyl-CoA dehydrogenase (hexanoyl-CoA)
   FAD + hexanoyl-CoA(4-) ⇌ FADH2(2-) + trans-hex-2-enoyl-CoA(4-)  (cytosol)
   Genes: OOACHKCM_00042

302. Acyl-CoA dehydrogenase (decanoyl-CoA)
   decanoyl-CoA(4-) + FAD ⇌ trans-dec-2-enoyl-CoA(4-) + FADH2(2-)  (cytosol)
   Genes: OOACHKCM_00042

303. Acyl-CoA dehydrogenase (tetradecanoyl-CoA)
   FAD + myristoyl-CoA(4-) ⇌ FADH2(2-) + trans-tetradec-2-enoyl-CoA(4-)  (cytosol)
   Genes: OOACHKCM_00042

304. Acyl-CoA dehydrogenase (butanoyl-CoA)
   crotonoyl-CoA(4-) + FADH2(2-) → butyryl-CoA(4-) + FAD  (cytosol)
   Genes: OOACHKCM_01546

305. Acyl-CoA dehydrogenase (butanoyl-CoA)
   butyryl-CoA(4-) + FAD → crotonoyl-CoA(4-) + FADH2(2-)  (cytosol)
   Genes: OOACHKCM_00042

306. Acylphosphatase (C18:0)
   H2O + Octadecanoyl-phosphate (n-C18:0) → 2 hydron + octadecanoate + phosphate  (cytosol)
   Genes: OOACHKCM_00803

307. 2-acyl-glycerophospho-glycerol acyltransferase (n-C18:0)
   2-Acyl-sn-glycero-3-phosphoglycerol (n-C18:0) + ATP(4-) + octadecanoate → adenosine 5'-monophosphate(2-) + Phosphatidylglycerol (dioctadecanoyl, n-C18:0) + diphosphate(3-)  (cytosol)
   Genes: OOACHKCM_02740

308. Phosphatidylglycerol synthase (n-C14:1)
   CDP-1,2-ditetradec-7-enoylglycerol + sn-glycerol 3-phosphate(2-) → cytidine 5'-monophosphate(2-) + hydron + Phosphatidylglycerophosphate (ditetradec-7-enoyl, n-C14:1)  (cytosol)
   Genes: OOACHKCM_01757

309. Phosphatidylglycerol phosphate phosphatase (n-C14:1)
   H2O + Phosphatidylglycerophosphate (ditetradec-7-enoyl, n-C14:1) → Phosphatidylglycerol (ditetradec-7-enoyl, n-C14:1) + phosphate  (cytosol)
   Genes: OOACHKCM_00236 or OOACHKCM_01143

310. Phosphatidylserine syntase (n-C14:1)
   CDP-1,2-ditetradec-7-enoylglycerol + L-serine → cytidine 5'-monophosphate(2-) + hydron + Phosphatidylserine (ditetradec-7-enoyl, n-C14:1)  (cytosol)
   Genes: OOACHKCM_02437

311. Phosphatidylserine syntase (n-C18:0)
   CDP-1,2-dioctadecanoylglycerol + L-serine → cytidine 5'-monophosphate(2-) + hydron + Phosphatidylserine (dioctadecanoyl, n-C18:0)  (cytosol)
   Genes: OOACHKCM_02437

312. CDP-Diacylglycerol pyrophostatase (n-C18:0)
   CDP-1,2-dioctadecanoylglycerol + H2O → cytidine 5'-monophosphate(2-) + 2 hydron + 1,2-dioctadecanoyl-sn-glycerol 3-phosphate  (cytosol)
   Genes: OOACHKCM_03911

313. Phosphatidate phosphatase (n-C18:0)
   H2O + 1,2-dioctadecanoyl-sn-glycerol 3-phosphate → 1,2-dioctadecanoyl-sn-glycerol + phosphate  (cytosol)
   Genes: OOACHKCM_01143

314. Diacylglycerol kinase (n-C18:0)
   1,2-dioctadecanoyl-sn-glycerol + ATP(4-) → ADP(3-) + hydron + 1,2-dioctadecanoyl-sn-glycerol 3-phosphate  (cytosol)
   Genes: OOACHKCM_04046

315. CDP-Diacylglycerol pyrophostatase (n-C14:0)
   CDP-1,2-ditetradecanoylglycerol + H2O → cytidine 5'-monophosphate(2-) + 2 hydron + 1,2-dimyrsitoylphosphatidate(2-)  (cytosol)
   Genes: OOACHKCM_03911

316. Phosphatidylglycerol synthase (n-C14:0)
   CDP-1,2-ditetradecanoylglycerol + sn-glycerol 3-phosphate(2-) → cytidine 5'-monophosphate(2-) + hydron + Phosphatidylglycerophosphate (ditetradecanoyl, n-C14:0)  (cytosol)
   Genes: OOACHKCM_01757

317. Phosphatidylglycerol phosphate phosphatase (n-C14:0)
   H2O + Phosphatidylglycerophosphate (ditetradecanoyl, n-C14:0) → Phosphatidylglycerol (ditetradecanoyl, n-C14:0) + phosphate  (cytosol)
   Genes: OOACHKCM_00236 or OOACHKCM_01143

318. Lipid A disaccaride synthase
   lipid X(2-) + UDP-2,3-bis(3-hydroxytetradecanoyl)glucosamine → hydron + 2,3,2',3'-tetrakis(3-hydroxytetradecanoyl)-alpha-D-glucosaminyl-1,6-beta-D-glucosamine 1-phosphate(2-) + UDP(3-)  (cytosol)
   Genes: OOACHKCM_04597

319. 3-hydroxyacyl-[acyl-carrier-protein] dehydratase (n-C14:0)
   (R)-3-Hydroxytetradecanoyl-[acyl-carrier protein] → H2O + Trans-Tetradec-2-enoyl-[acyl-carrier protein]  (cytosol)
   Genes: OOACHKCM_00789 or OOACHKCM_04595

320. Phosphatidylglycerol synthase (n-C18:1)
   CDP-1,2-dioctadec-11-enoylglycerol + sn-glycerol 3-phosphate(2-) → cytidine 5'-monophosphate(2-) + hydron + Phosphatidylglycerophosphate (dioctadec-11-enoyl, n-C18:1)  (cytosol)
   Genes: OOACHKCM_01757

321. Phosphatidylglycerol phosphate phosphatase (n-C18:1)
   H2O + Phosphatidylglycerophosphate (dioctadec-11-enoyl, n-C18:1) → Phosphatidylglycerol (dioctadec-11-enoyl, n-C18:1) + phosphate  (cytosol)
   Genes: OOACHKCM_01143 or OOACHKCM_00236

322. Lysophospholipase L2 (acyltransferase, 2-acyl-glycerophosphoglycerol, n-C18:1)
   2-Acyl-sn-glycero-3-phosphoglycerol (n-C18:1) + Phosphatidylglycerol (dioctadec-11-enoyl, n-C18:1) → Acyl phosphatidylglycerol (n-C18:1) + sn-glycero-3-phosphoglycerol(1-)  (cytosol)
   Genes: OOACHKCM_03814

323. Lysophospholipase L2 (acyltransferase, 2-acyl-glycerophosphoethanolamine, n-C18:1)
   2-Acyl-sn-glycero-3-phosphoethanolamine (n-C18:1) + Phosphatidylglycerol (dioctadec-11-enoyl, n-C18:1) → Acyl phosphatidylglycerol (n-C18:1) + glycerophosphatidylethanolamine  (cytosol)
   Genes: OOACHKCM_03814

324. Cyclopropane fatty acid synthase (Phosphatidylglycerol, n-C18:0)
   2 (S)-S-adenosyl-L-methionine + Phosphatidylglycerol (dioctadec-11-enoyl, n-C18:1) → 2 S-adenosyl-L-homocysteine zwitterion + Cyclopropane phosphatidylglycerol (dioctadec-11,12-cyclo-anoyl, n-C18:0 cyclo) + 2 hydron  (cytosol)
   Genes: OOACHKCM_01512

325. Phosphatidylserine syntase (n-C18:1)
   CDP-1,2-dioctadec-11-enoylglycerol + L-serine → cytidine 5'-monophosphate(2-) + hydron + Phosphatidylserine (dioctadec-11-enoyl, n-C18:1)  (cytosol)
   Genes: OOACHKCM_02437

326. Ribonucleoside-diphosphate reductase (GDP) (glutaredoxin)
   GDP(3-) + Glutaredoxin (reduced) → dGDP(3-) + Glutaredoxin (oxidized) + H2O  (cytosol)
   Genes: (OOACHKCM_00664 and OOACHKCM_02546 and OOACHKCM_02547) or (OOACHKCM_02546 and OOACHKCM_02547 and OOACHKCM_00947) or (OOACHKCM_02546 and OOACHKCM_02547 and OOACHKCM_01504) or (OOACHKCM_02546 and OOACHKCM_02547 and OOACHKCM_03539)

327. Phosphatidylserine syntase (n-C16:1)
   CDP-1,2-dihexadec-9-enoylglycerol + L-serine → cytidine 5'-monophosphate(2-) + hydron + Phosphatidylserine (dihexadec-9-enoyl, n-C16:1)  (cytosol)
   Genes: OOACHKCM_02437

328. Phosphatidylglycerol synthase (n-C16:1)
   CDP-1,2-dihexadec-9-enoylglycerol + sn-glycerol 3-phosphate(2-) → cytidine 5'-monophosphate(2-) + hydron + Phosphatidylglycerophosphate (dihexadec-9-enoyl, n-C16:1)  (cytosol)
   Genes: OOACHKCM_01757

329. Phosphatidylglycerol phosphate phosphatase (n-C16:1)
   H2O + Phosphatidylglycerophosphate (dihexadec-9-enoyl, n-C16:1) → Phosphatidylglycerol (dihexadec-9-enoyl, n-C16:1) + phosphate  (cytosol)
   Genes: OOACHKCM_00236 or OOACHKCM_01143

330. FMNH2-dependent monooxygenase (butanesulfonate)
   butane-1-sulfonate + FMNH2(2-) + dioxygen → butanal + FMN + H2O + hydron + sulfite  (cytosol)
   Genes: OOACHKCM_00770

331. Fe(III)hydroxamate reductase
   2 Fe(III)hydroxamate + FMNH2(2-) → 2 iron(2+) + 2 Fe(III)hydoxamate, unloaded + FMN + 2 hydron  (cytosol)

332. FMNH2-dependent monooxygenase (sulfoacetate)
   FMNH2(2-) + dioxygen + sulfonatoacetate → FMN + glyoxylate + H2O + hydron + sulfite  (cytosol)
   Genes: OOACHKCM_00770

333. Ferrichrome reductase
   2 Ferrichrome + FMNH2(2-) → 2 iron(2+) + 2 Ferrichrome minus Fe(III) + FMN + 2 hydron  (cytosol)

334. Aerobactin reductase
   2 Aerobactin + FMNH2(2-) → 2 aerobactinate(3-) + 2 iron(2+) + FMN + 2 hydron  (cytosol)

335. Ferroxamine reductase
   2 Generic ferrioxamine-Fe-III + FMNH2(2-) → 2 iron(2+) + 2 Ferroxamine minus Fe(3) + FMN + 2 hydron  (cytosol)
   Genes: OOACHKCM_04382

336. Fe-enterobactin reduction (Fe(III)-unloading)
   2 Fe-enterobactin + FMNH2(2-) → 2 enterobactin + 2 iron(2+) + FMN + 2 hydron  (cytosol)

337. FMNH2-dependent monooxygenase (methanesulfonate)
   FMNH2(2-) + methanesulfonate + dioxygen → formaldehyde + FMN + H2O + hydron + sulfite  (cytosol)
   Genes: OOACHKCM_00770

338. Coprogen(Fe(III)) reductase
   2 Coprogen + FMNH2(2-) → 2 Coprogen unloaded (no Fe(III)) + 2 iron(2+) + FMN + 2 hydron  (cytosol)

339. Dihydroneopterin aldolase reversible
   Dihydroneopterin ⇌ 2-amino-6-(hydroxymethyl)-7,8-dihydropteridin-4-ol + (Z)-1,2-ethenediol  (cytosol)
   Genes: OOACHKCM_02992

340. CDP-Diacylglycerol pyrophostatase (n-C12:0)
   CDP-1,2-didodecanoylglycerol + H2O → cytidine 5'-monophosphate(2-) + 2 hydron + 1,2-didodecanoyl-sn-glycerol 3-phosphate  (cytosol)
   Genes: OOACHKCM_03911

341. Phosphatidylserine syntase (n-C12:0)
   CDP-1,2-didodecanoylglycerol + L-serine → cytidine 5'-monophosphate(2-) + hydron + Phosphatidylserine (didodecanoyl, n-C12:0)  (cytosol)
   Genes: OOACHKCM_02437

342. Acyl-phosphate:glycerol-3-phosphate acyltransferase (C18:1)
   sn-glycerol 3-phosphate(2-) + Octadecanoyl-phosphate (n-C18:1) → 1-octadec-11-enoyl-sn-glycerol 3-phosphate + hydron + phosphate  (cytosol)
   Genes: OOACHKCM_02993

343. Acylphosphatase (C18:1)
   H2O + Octadecanoyl-phosphate (n-C18:1) → 2 hydron + oleate + phosphate  (cytosol)
   Genes: OOACHKCM_00803

344. 2-acyl-glycerophospho-glycerol acyltransferase (n-C18:1)
   2-Acyl-sn-glycero-3-phosphoglycerol (n-C18:1) + ATP(4-) + oleate → adenosine 5'-monophosphate(2-) + Phosphatidylglycerol (dioctadec-11-enoyl, n-C18:1) + diphosphate(3-)  (cytosol)
   Genes: OOACHKCM_02740

345. 2-acyl-glycerophospho-ethanolamine acyltransferase (n-C18:1)
   2-Acyl-sn-glycero-3-phosphoethanolamine (n-C18:1) + ATP(4-) + oleate → adenosine 5'-monophosphate(2-) + Phosphatidylethanolamine (dioctadec-11-enoyl, n-C18:1) + diphosphate(3-)  (cytosol)
   Genes: OOACHKCM_02740

346. L-methionine-S-oxide reductase
   L-methionine (S)-S-oxide + Reduced thioredoxin → H2O + L-methionine + Oxidized thioredoxin  (cytosol)
   Genes: (OOACHKCM_02434 and OOACHKCM_04228) or (OOACHKCM_03766 and OOACHKCM_04228) or (OOACHKCM_03471 and OOACHKCM_02434) or (OOACHKCM_03471 and OOACHKCM_03766)

347. L-methionine-R-sulfoxide reductase
   L-methionine (R)-S-oxide + Reduced thioredoxin → H2O + L-methionine + Oxidized thioredoxin  (cytosol)
   Genes: (OOACHKCM_02434 and OOACHKCM_01623) or (OOACHKCM_03766 and OOACHKCM_01623) or (OOACHKCM_01675 and OOACHKCM_03766) or (OOACHKCM_01675 and OOACHKCM_02434)

348. Ribonucleoside-diphosphate reductase (GDP)
   GDP(3-) + Reduced thioredoxin → dGDP(3-) + H2O + Oxidized thioredoxin  (cytosol)
   Genes: (OOACHKCM_03766 and OOACHKCM_02100 and OOACHKCM_02101) or (OOACHKCM_02434 and OOACHKCM_02100 and OOACHKCM_02101)

349. Hydrogen peroxide reductase (thioredoxin)
   hydrogen peroxide + Reduced thioredoxin → 2 H2O + Oxidized thioredoxin  (cytosol)
   Genes: (OOACHKCM_03766 and OOACHKCM_02328) or OOACHKCM_01562 or (OOACHKCM_02434 and OOACHKCM_02328)

350. DsbD reductase
   Fused thiol:disulfide interchange protein (oxidized) + Reduced thioredoxin → Fused thiol:disulfide interchange protein (reduced) + Oxidized thioredoxin  (cytosol)
   Genes: (OOACHKCM_02434 and OOACHKCM_04143) or (OOACHKCM_03766 and OOACHKCM_04143)

351. Heme O synthase
   2-trans,6-trans-farnesyl diphosphate(3-) + H2O + ferroheme b(2-) → ferroheme o(2-) + diphosphate(3-)  (cytosol)
   Genes: OOACHKCM_00249

352. isochorismate synthase
   chorismate(2-) → isochorismate(2-)  (cytosol)
   Genes: OOACHKCM_00391
   Rhea 18985

353. Dihydroneopterin monophosphate dephosphorylase
   7,8-dihydroneopterin 3'-phosphate(2-) + H2O → Dihydroneopterin + phosphate  (cytosol)

354. Dihydroneopterin epimerase
   Dihydroneopterin ⇌ 7,8-dihydromonapterin  (cytosol)
   Genes: OOACHKCM_02992

355. Cyanide sulfurtransferase
   hydrogen cyanide + Thiosulfate → hydron + sulfite + thiocyanate  (cytosol)
   Genes: OOACHKCM_03338 or OOACHKCM_02539 or OOACHKCM_02373

356. glutaminase
   L-glutamine + H2O → L-glutamate(1-) + ammonium  (cytosol)
   Genes: OOACHKCM_00307 or OOACHKCM_01354
   Rhea 15889

357. DTDP-4-amino-4,6-dideoxy-D-glucose transaminase
   dTDP-4-dehydro-6-deoxy-alpha-D-glucose(2-) + L-glutamate(1-) → 2-oxoglutarate(2-) + DTDP-4-amino-4,6-dideoxy-D-galactose  (cytosol)
   Genes: OOACHKCM_03776

358. L-ascorbate 6-phosphate lactonase
   L-ascorbate-6-phosphate + H2O → 3-dehydro-L-gulonate 6-phosphate + hydron  (cytosol)
   Genes: OOACHKCM_04200

359. Phosphonate hydrogenase (periplasm)
   H2O + hydrogenphosphite → dihydrogen + phosphate  (periplasm)
   Genes: OOACHKCM_00202

360. Cyanide sulfurtransferase (periplasmic)
   hydrogen cyanide + Thiosulfate → hydron + sulfite + thiocyanate  (periplasm)
   Genes: OOACHKCM_01174

361. superoxide dismutase, EC 1.15.1.1
   2 hydron + 2 superoxide → hydrogen peroxide + dioxygen  (periplasm)
   Genes: OOACHKCM_01496
   Rhea 20696

362. Core oligosaccharide lipid A:hexadecanoate transferase (n-C16:0) (extracellular membrane)
   Core oligosaccharide lipid A + hydron + hexadecanoate → H2O + Hepta-acylated core oligosaccharide lipid A (E. coli)  (extracellular space)
   Genes: OOACHKCM_00421

363. Lipid A:hexadecanoate transferase (n-C16:0) (extracellular membrane)
   hydron + hexadecanoate + (Kdo)2-lipid A(6-) (E. coli) → H2O + Hepta-acylated KDO(2)-lipid (A)  (extracellular space)
   Genes: OOACHKCM_00421

364. Enterobacterial common antigen polymerase (periplasm)
   2 alpha-D-FucNAc4-(1->4)-beta-D-ManNAcA-(1->4)-D-GlcNAc-undecaprenyl diphosphate(3-) → (enterobacterial common antigen)x2 undecaprenyl-diphosphate + hydron + ditrans,polycis-undecaprenyl diphosphate(3-)  (periplasm)
   Genes: OOACHKCM_03770 and OOACHKCM_03779

365. Enterobacterial common antigen polymerase (periplasm)
   (enterobacterial common antigen)x2 undecaprenyl-diphosphate + alpha-D-FucNAc4-(1->4)-beta-D-ManNAcA-(1->4)-D-GlcNAc-undecaprenyl diphosphate(3-) → (enterobacterial common antigen)x3 undecaprenyl-diphosphate + hydron + ditrans,polycis-undecaprenyl diphosphate(3-)  (periplasm)
   Genes: OOACHKCM_03770 and OOACHKCM_03779

366. Enterobacterial common antigen polymerase (periplasm)
   (enterobacterial common antigen)x3 undecaprenyl-diphosphate + alpha-D-FucNAc4-(1->4)-beta-D-ManNAcA-(1->4)-D-GlcNAc-undecaprenyl diphosphate(3-) → (enterobacterial common antigen)x4 undecaprenyl-diphosphate + hydron + ditrans,polycis-undecaprenyl diphosphate(3-)  (periplasm)
   Genes: OOACHKCM_03770 and OOACHKCM_03779

367. Enterobacterial common antigen (x4) O-antigen ligase (periplasm)
   Core oligosaccharide lipid A + (enterobacterial common antigen)x4 undecaprenyl-diphosphate → (enterobacterial common antigen)x4 core oligosaccharide lipid A + hydron + ditrans,polycis-undecaprenyl diphosphate(3-)  (periplasm)
   Genes: GAP

368. Lipid A core kinase (periplasm)
   Core oligosaccharide lipid A + ditrans,polycis-undecaprenyl diphosphate(3-) → Core oligosaccharide lipid A diphosphate + ditrans,polycis-undecaprenyl phosphate(2-)  (periplasm)
   Genes: OOACHKCM_02048

369. Fe(III)hydroxamate reductase
   2 Fe(III)hydroxamate + 1,5-dihydroriboflavin → 2 iron(2+) + 2 Fe(III)hydoxamate, unloaded + 2 hydron + riboflavin  (cytosol)

370. Fe-enterobactin reduction (Fe(III)-unloading)
   2 Fe-enterobactin + 1,5-dihydroriboflavin → 2 enterobactin + 2 iron(2+) + 2 hydron + riboflavin  (cytosol)

371. 4-amino-4-deoxy-L-arabinotransferase (LPS lipid A modification, periplasmic face of membrane))
   Core oligosaccharide lipid A + Undecaprenyl phosphate-4-amino-4-deoxy-L-arabinose → 4-Amino-4-deoxy-L-arabinose modified core oligosaccharide lipid A + ditrans,polycis-undecaprenyl phosphate(2-)  (periplasm)
   Genes: OOACHKCM_02120

372. N-Acetyl-D-glucosamine(anhydrous)N-Acetylmuramyl-tetrapeptide amidase
   N-Acetyl-D-glucosamine(anhydrous)N-Acetylmuramyl-tetrapeptide + H2O → L-alanine-D-glutamate-meso-2,6-diaminoheptanedioate-D-alanine + N-Acetyl-D-glucosamine(anhydrous)N-Acetylmuramic acid  (cytosol)
   Genes: OOACHKCM_04526

373. Tetrapeptide L,D-carboxypeptidase
   L-alanine-D-glutamate-meso-2,6-diaminoheptanedioate-D-alanine + H2O → L-alanine-D-glutamate-meso-2,6-diaminoheptanedioate + D-alanine  (cytosol)
   Genes: OOACHKCM_01052

374. L-alanyl-gamma-D-glutamyl-meso-diaminopimelate hydrolase
   L-alanine-D-glutamate-meso-2,6-diaminoheptanedioate + H2O → meso-2,6-diaminopimelic acid dizwitterion + L-alanyl-D-glutamate(1-)  (cytosol)
   Genes: OOACHKCM_01193

375. UDP-N-acetylmuramate:L-alanyl-gamma-D-glutamyl-meso-diaminopimelate ligase
   L-alanine-D-glutamate-meso-2,6-diaminoheptanedioate + ATP(4-) + UDP-N-acetyl-alpha-D-muramate(3-) → ADP(3-) + hydron + phosphate + UDP-N-acetyl-alpha-D-muramoyl-L-alanyl-D-gamma-glutamyl-meso-2,6-diaminoheptanedioate(4-)  (cytosol)
   Genes: OOACHKCM_04240

376. D-Amino acid dehydrogenase
   D-alanine + FAD + H2O → FADH2(2-) + ammonium + pyruvate  (cytosol)
   Genes: OOACHKCM_01048

377. UDP-N-acetylmuramate:L-alanyl-gamma-D-glutamyl-meso-diaminopimelate-D-alanine ligase
   L-alanine-D-glutamate-meso-2,6-diaminoheptanedioate-D-alanine + ATP(4-) + UDP-N-acetyl-alpha-D-muramate(3-) → ADP(3-) + hydron + phosphate + UDP-N-acetylmuramoyl-L-alanyl-D-gamma-glutamyl-meso-2,6-diaminopimelate-D-alanine  (cytosol)
   Genes: OOACHKCM_04240

378. UDP-N-acetylmuramoyl-L-alanyl-D-gamma-glutamyl-meso-2,6-diaminopimelate-D-alanine L,D-carboxypeptidase
   H2O + UDP-N-acetylmuramoyl-L-alanyl-D-gamma-glutamyl-meso-2,6-diaminopimelate-D-alanine → D-alanine + UDP-N-acetyl-alpha-D-muramoyl-L-alanyl-D-gamma-glutamyl-meso-2,6-diaminoheptanedioate(4-)  (cytosol)
   Genes: OOACHKCM_01052

379. N-Acetyl-D-glucosamine(anhydrous)N-Acetylmuramyl beta -1,4-N-acetylglucosaminidase
   N-Acetyl-D-glucosamine(anhydrous)N-Acetylmuramic acid + H2O → N-acetyl-D-glucosamine + 1,6-anhydro-N-acetyl-beta-muramate  (cytosol)
   Genes: OOACHKCM_00989

380. 2,3-diaminopropionate amonnia lyase
   2,3-diaminopropionate + H2O → 2 ammonium + pyruvate  (cytosol)
   Genes: OOACHKCM_02788

381. Aerobactin reductase
   2 Aerobactin + 1,5-dihydroriboflavin → 2 aerobactinate(3-) + 2 iron(2+) + 2 hydron + riboflavin  (cytosol)

382. Ferroxamine reductase
   2 Generic ferrioxamine-Fe-III + 1,5-dihydroriboflavin → 2 iron(2+) + 2 Ferroxamine minus Fe(3) + 2 hydron + riboflavin  (cytosol)
   Genes: OOACHKCM_04382

383. Ferrichrome reductase
   2 Ferrichrome + 1,5-dihydroriboflavin → 2 iron(2+) + 2 Ferrichrome minus Fe(III) + 2 hydron + riboflavin  (cytosol)

384. Coprogen(Fe(III)) reductase
   2 Coprogen + 1,5-dihydroriboflavin → 2 Coprogen unloaded (no Fe(III)) + 2 iron(2+) + 2 hydron + riboflavin  (cytosol)

385. Alpha-amylase
   1,4-alpha-D-glucan → Maltohexaose  (cytosol)
   Genes: OOACHKCM_01772

386. Alpha-amylase (periplasm)
   1,4-alpha-D-glucan → Maltohexaose  (periplasm)
   Genes: OOACHKCM_03494

387. N-Acetyl-D-glucosamine(anhydrous)N-Acetylmuramyl-tetrapeptide L,D-carboxypeptidase
   N-Acetyl-D-glucosamine(anhydrous)N-Acetylmuramyl-tetrapeptide + H2O → D-alanine + N-Acetyl-D-glucosamine(anhydrous)N-Acetylmuramyl-tripeptide  (cytosol)
   Genes: OOACHKCM_01052

388. N-Acetyl-D-glucosamine(anhydrous)N-Acetylmuramyl-tripeptide amidase
   N-Acetyl-D-glucosamine(anhydrous)N-Acetylmuramyl-tripeptide + H2O → L-alanine-D-glutamate-meso-2,6-diaminoheptanedioate + N-Acetyl-D-glucosamine(anhydrous)N-Acetylmuramic acid  (cytosol)
   Genes: OOACHKCM_04526

389. N-Acetyl-D-glucosamine(anhydrous)N-Acetylmuramyl-tripeptide beta -1,4-N-acetylglucosaminidase
   N-Acetyl-D-glucosamine(anhydrous)N-Acetylmuramyl-tripeptide + H2O → N-acetyl-D-glucosamine + 1,6-anhydrous-N-Acetylmuramyl-tripeptide  (cytosol)
   Genes: OOACHKCM_00989

390. Anhydrous-N-Acetylmuramyl-tripeptide amidase
   1,6-anhydrous-N-Acetylmuramyl-tripeptide + H2O → L-alanine-D-glutamate-meso-2,6-diaminoheptanedioate + 1,6-anhydro-N-acetyl-beta-muramate  (cytosol)
   Genes: OOACHKCM_04526

391. Selenophosphate synthase
   ATP(4-) + H2O + selanide → adenosine 5'-monophosphate(2-) + phosphate + Selenophosphate  (cytosol)
   Genes: OOACHKCM_01617

392. selenophosphate:O-phospho-L-seryl-tRNASec selenium transferase
   Ecoli_panGEMs__C16638 + H2O + Selenophosphate → 2 phosphate + Ecoli_panGEMs__sectrna  (cytosol)
   Genes: OOACHKCM_03517

393. Undecaprenyl phosphate-L-Ara4FN transferase
   ditrans,polycis-undecaprenyl phosphate(2-) + UDP-4-deoxy-4-formamido-beta-L-arabinopyranose(2-) → Undecaprenyl phosphate-4-amino-4-formyl-L-arabinose + UDP(3-)  (cytosol)
   Genes: OOACHKCM_02117

394. Undecaprenyl phosphate-L-Ara4FN formylase
   H2O + Undecaprenyl phosphate-4-amino-4-formyl-L-arabinose → formate + Undecaprenyl phosphate-4-amino-4-deoxy-L-arabinose  (cytosol)
   Genes: OOACHKCM_02119

395. Heptosyltransferase II (LPS core synthesis)
   ADP-L-glycero-beta-D-manno-heptose(2-) + heptosyl-(KDO)2-lipid A(6-) → ADP(3-) + hydron + Heptosyl-heptosyl-kdo2-lipidA  (cytosol)
   Genes: OOACHKCM_03548

396. LPS heptose kinase I (LPS core synthesis)
   ATP(4-) + Heptosyl-heptosyl-kdo2-lipidA → ADP(3-) + hydron + Phospho-heptosyl-heptosyl-kdo2-lipidA  (cytosol)
   Genes: OOACHKCM_03556

397. Heptosyltransferase III (LPS core synthesis)
   ADP-L-glycero-beta-D-manno-heptose(2-) + Phospho-heptosyl-heptosyl-kdo2-lipidA → ADP(3-) + hydron + Heptosyl-phospho-heptosyl-heptosyl-kdo2-lipidA  (cytosol)
   Genes: OOACHKCM_03558

398. LPS heptose kinase II (LPS core synthesis)
   ATP(4-) + Heptosyl-phospho-heptosyl-heptosyl-kdo2-lipidA → ADP(3-) + hydron + Phospho-heptosyl-phospho-heptosyl-heptosyl-kdo2-lipidA  (cytosol)
   Genes: GAP

399. 3-deoxy-D-manno-octulosonic acid transferase III (LPS core biosynthesis)
   CMP-3-deoxy-beta-D-manno-octulosonate(2-) + Phospho-heptosyl-phospho-heptosyl-heptosyl-kdo2-lipidA → cytidine 5'-monophosphate(2-) + hydron + Kdo-phospho-heptosyl-phospho-heptosyl-heptosyl-kdo2-lipidA  (cytosol)
   Genes: GAP

400. Rhamnosyltransferase I (LPS core biosynthesis)
   dTDP-6-deoxy-beta-L-mannose(2-) + Kdo-phospho-heptosyl-phospho-heptosyl-heptosyl-kdo2-lipidA → dTDP(3-) + hydron + Inner core oligosaccharide lipid A (E coli)  (cytosol)
   Genes: GAP

401. Glucosyltransferase I (LPS core synthesis)
   Inner core oligosaccharide lipid A (E coli) + UDP-alpha-D-glucose(2-) → Glucosyl-inner core oligosaccharide lipid A + hydron + UDP(3-)  (cytosol)
   Genes: OOACHKCM_03557

402. Galactosyltransferase I (LPS core synthesis)
   Glucosyl-inner core oligosaccharide lipid A + UDP-alpha-D-glucose(2-) → Galactosyl-glucosyl-inner core oligosaccharide lipid A + hydron + UDP(3-)  (cytosol)
   Genes: GAP

403. Glucosyltransferase II (LPS core synthesis)
   Galactosyl-glucosyl-inner core oligosaccharide lipid A + UDP-alpha-D-glucose(2-) → Glucosyl-galactosyl-glucosyl-inner core oligosaccharide lipid A + hydron + UDP(3-)  (cytosol)
   Genes: GAP

404. Glucosyltransferase III (LPS core synthesis)
   Glucosyl-galactosyl-glucosyl-inner core oligosaccharide lipid A + UDP-alpha-D-glucose(2-) → Glucosyl-glucosyl-galactosyl-glucosyl-inner core oligosaccharide lipid A + hydron + UDP(3-)  (cytosol)
   Genes: GAP

405. Heptosyltransferase IV (LPS core synthesis)
   ADP-L-glycero-beta-D-manno-heptose(2-) + Glucosyl-glucosyl-galactosyl-glucosyl-inner core oligosaccharide lipid A → ADP(3-) + Core oligosaccharide lipid A + hydron  (cytosol)
   Genes: GAP

406. ATP maintenance requirement
   ATP(4-) + H2O → ADP(3-) + hydron + phosphate  (cytosol)
   Genes: OOACHKCM_00448 or OOACHKCM_04169
   Rhea 13065

407. Phosphoribosylaminoimidazole synthase
   ATP(4-) + 2-formamido-N(1)-(5-O-phosphonato-beta-D-ribosyl)acetamidine → ADP(3-) + 5-amino-1-(5-phospho-D-ribosyl)imidazole + 2 hydron + phosphate  (cytosol)
   Genes: OOACHKCM_02350

408. Phosphoribosylaminoimidazole carboxylase
   5-amino-1-(5-phospho-D-ribosyl)imidazole + ATP(4-) + hydrogencarbonate → 5-carboxylatoamino-1-(5-O-phosphonato-D-ribosyl)imidazole(3-) + ADP(3-) + hydron + phosphate  (cytosol)
   Genes: OOACHKCM_00340

409. Phospholipase A1 (phosphatidylethanolamine, n-C14:0) (periplasm)
   H2O + Phosphatidylethanolamine (ditetradecanoyl, n-C14:0) → PE(0:0/14:0) + hydron + tetradecanoate  (periplasm)
   Genes: OOACHKCM_03810

410. Phospholipase A1 (phosphatidylethanolamine, n-C16:1) (periplasm)
   H2O + Phosphatidylethanolamine (dihexadec-9enoyl, n-C16:1) → 2-Acyl-sn-glycero-3-phosphoethanolamine (n-C16:1) + hydron + palmitoleate  (periplasm)
   Genes: OOACHKCM_03810

411. Lysophospholipase L2 (2-acylglycerophosphoglycerol, n-C16:1)
   2-Acyl-sn-glycero-3-phosphoglycerol (n-C16:1) + H2O → sn-glycero-3-phosphoglycerol(1-) + hydron + palmitoleate  (cytosol)
   Genes: OOACHKCM_03814

412. Lysophospholipase L2 (2-acylglycerophosphoglycerol, n-C18:1)
   2-Acyl-sn-glycero-3-phosphoglycerol (n-C18:1) + H2O → sn-glycero-3-phosphoglycerol(1-) + hydron + oleate  (cytosol)
   Genes: OOACHKCM_03814

413. Lysophospholipase L2 (2-acylglycerophosphoethanolamine, n-C14:1)
   2-Acyl-sn-glycero-3-phosphoethanolamine (n-C14:1) + H2O → glycerophosphatidylethanolamine + hydron + myristoleate  (cytosol)
   Genes: OOACHKCM_03814

414. Lysophospholipase L2 (2-acylglycerophosphoethanolamine, n-C16:1)
   2-Acyl-sn-glycero-3-phosphoethanolamine (n-C16:1) + H2O → glycerophosphatidylethanolamine + hydron + palmitoleate  (cytosol)
   Genes: OOACHKCM_03814

415. Lysophospholipase L2 (2-acylglycerophosphoethanolamine, n-C18:1)
   2-Acyl-sn-glycero-3-phosphoethanolamine (n-C18:1) + H2O → glycerophosphatidylethanolamine + hydron + oleate  (cytosol)
   Genes: OOACHKCM_03814

416. Lysophospholipase L2 (2-acylglycerophosphoglycerol, n-C18:0)
   2-Acyl-sn-glycero-3-phosphoglycerol (n-C18:0) + H2O → sn-glycero-3-phosphoglycerol(1-) + hydron + octadecanoate  (cytosol)
   Genes: OOACHKCM_03814

417. Lysophospholipase L2 (2-acylglycerophosphoglycerol, n-C14:1)
   2-Acyl-sn-glycero-3-phosphoglycerol (n-C14:1) + H2O → sn-glycero-3-phosphoglycerol(1-) + hydron + myristoleate  (cytosol)
   Genes: OOACHKCM_03814

418. Phospholipase A1 (phosphatidylethanolamine, n-C12:0) (periplasm)
   H2O + Phosphatidylethanolamine (didodecanoyl, n-C12:0) → 2-Acyl-sn-glycero-3-phosphoethanolamine (n-C12:0) + dodecanoate + hydron  (periplasm)
   Genes: OOACHKCM_03810

419. Apolipoprotein N-acyltransferase (phosphatidylethanolamine, periplasm)
   Applipoprotein + 1,2-dihexadecanoyl-sn-glycero-3-phosphoethanolamine zwitterion → 2-hexadecanoyl-sn-glycero-3-phosphoethanolamine zwitterion + Lipoprotein  (periplasm)
   Genes: OOACHKCM_01528 and OOACHKCM_00455

420. Phospholipase A1 (phosphatidylethanolamine, n-C18:1) (periplasm)
   H2O + Phosphatidylethanolamine (dioctadec-11-enoyl, n-C18:1) → 2-Acyl-sn-glycero-3-phosphoethanolamine (n-C18:1) + hydron + oleate  (periplasm)
   Genes: OOACHKCM_03810

421. Phosphatidylglycerol phosphate phosphatase (periplasm, n-C14:0)
   H2O + Phosphatidylglycerophosphate (ditetradecanoyl, n-C14:0) → Phosphatidylglycerol (ditetradecanoyl, n-C14:0) + phosphate  (periplasm)
   Genes: OOACHKCM_00236 or OOACHKCM_01143

422. Phospholipase A1 (phosphatidylglycerol, n-C14:0) (periplasm)
   H2O + Phosphatidylglycerol (ditetradecanoyl, n-C14:0) → 2-Acyl-sn-glycero-3-phosphoglycerol (n-C14:0) + hydron + tetradecanoate  (periplasm)
   Genes: OOACHKCM_03810

423. Phospholipase A2 (phosphatidylglycerol, n-C14:0) (periplasm)
   H2O + Phosphatidylglycerol (ditetradecanoyl, n-C14:0) → 1-tetradecanoyl-sn-glycero-3-phospho-(1'-sn-glycerol)(1-) + hydron + tetradecanoate  (periplasm)
   Genes: OOACHKCM_03810

424. Cardiolipin synthase (periplasmic, n-C14:0)
   2 Phosphatidylglycerol (ditetradecanoyl, n-C14:0) ⇌ Cardiolipin (tetratetradecanoyl, n-C14:0) + glycerol  (periplasm)
   Genes: OOACHKCM_01114 or OOACHKCM_00582

425. Cardiolipin hydrolase (periplasm, n-C14:0)
   Cardiolipin (tetratetradecanoyl, n-C14:0) + H2O → hydron + 1,2-dimyrsitoylphosphatidate(2-) + Phosphatidylglycerol (ditetradecanoyl, n-C14:0)  (periplasm)

426. Phospholipase A2 (phosphatidate, n-C14:0) (periplasm)
   H2O + 1,2-dimyrsitoylphosphatidate(2-) → 1-tetradecanoyl-sn-glycerol 3-phosphate + hydron + tetradecanoate  (periplasm)
   Genes: OOACHKCM_03810

427. Lysophospholipase L1 (2-acylglycerophosphotidate, n-C14:0) (periplasm)
   1-tetradecanoyl-sn-glycerol 3-phosphate + H2O → sn-glycerol 3-phosphate(2-) + hydron + tetradecanoate  (periplasm)
   Genes: OOACHKCM_00316

428. Phospholipase A1 (phosphatidate, n-C14:0) (periplasm)
   H2O + 1,2-dimyrsitoylphosphatidate(2-) → 2-tetradecanoyl-sn-glycerol 3-phosphate + tetradecanoate  (periplasm)
   Genes: OOACHKCM_03810

429. Cardiolipin synthase (periplasmic, n-C18:0)
   2 Phosphatidylglycerol (dioctadecanoyl, n-C18:0) ⇌ Cardiolipin (tetraoctadecanoyl, n-C18:0) + glycerol  (periplasm)
   Genes: OOACHKCM_01114 or OOACHKCM_00582

430. Cardiolipin hydrolase (periplasm, n-C18:0)
   Cardiolipin (tetraoctadecanoyl, n-C18:0) + H2O → hydron + 1,2-dioctadecanoyl-sn-glycerol 3-phosphate + Phosphatidylglycerol (dioctadecanoyl, n-C18:0)  (periplasm)

431. Phosphatidate phosphatase (periplasmic, n-C18:0)
   H2O + 1,2-dioctadecanoyl-sn-glycerol 3-phosphate → 1,2-dioctadecanoyl-sn-glycerol + phosphate  (periplasm)
   Genes: OOACHKCM_01143

432. Phospholipase A2 (phosphatidate, n-C18:0) (periplasm)
   H2O + 1,2-dioctadecanoyl-sn-glycerol 3-phosphate → 1-stearoyl-sn-glycero-3-phosphate(2-) + hydron + octadecanoate  (periplasm)
   Genes: OOACHKCM_03810

433. Phospholipase A1 (phosphatidate, n-C18:0) (periplasm)
   H2O + 1,2-dioctadecanoyl-sn-glycerol 3-phosphate → 2-octadecanoyl-sn-glycerol 3-phosphate + octadecanoate  (periplasm)
   Genes: OOACHKCM_03810

434. Phospholipase A1 (phosphatidylglycerol, n-C18:0) (periplasm)
   H2O + Phosphatidylglycerol (dioctadecanoyl, n-C18:0) → 2-Acyl-sn-glycero-3-phosphoglycerol (n-C18:0) + hydron + octadecanoate  (periplasm)
   Genes: OOACHKCM_03810

435. Phospholipase A2 (phosphatidylglycerol, n-C18:0) (periplasm)
   H2O + Phosphatidylglycerol (dioctadecanoyl, n-C18:0) → 1-octadecanoyl-sn-glycero-3-phospho-(1'-sn-glycerol)(1-) + hydron + octadecanoate  (periplasm)
   Genes: OOACHKCM_03810

436. Cardiolipin synthase (periplasmic, n-C18:1)
   2 Phosphatidylglycerol (dioctadec-11-enoyl, n-C18:1) ⇌ Cardiolipin (tetraoctadec-11-enoyl, n-C18:1) + glycerol  (periplasm)
   Genes: OOACHKCM_01114 or OOACHKCM_00582

437. Cardiolipin hydrolase (periplasm, n-C18:1)
   Cardiolipin (tetraoctadec-11-enoyl, n-C18:1) + H2O → hydron + 1,2-dioctadec-11-enoyl-sn-glycerol 3-phosphate + Phosphatidylglycerol (dioctadec-11-enoyl, n-C18:1)  (periplasm)

438. Phospholipase A1 (phosphatidate, n-C18:1) (periplasm)
   H2O + 1,2-dioctadec-11-enoyl-sn-glycerol 3-phosphate → 2-octadec-11-enoyl-sn-glycerol 3-phosphate + oleate  (periplasm)
   Genes: OOACHKCM_03810

439. Phospholipase A2 (phosphatidate, n-C18:1) (periplasm)
   H2O + 1,2-dioctadec-11-enoyl-sn-glycerol 3-phosphate → 1-octadec-11-enoyl-sn-glycerol 3-phosphate + hydron + oleate  (periplasm)
   Genes: OOACHKCM_03810

440. Lysophospholipase L1 (2-acylglycerophosphotidate, n-C18:1) (periplasm)
   1-octadec-11-enoyl-sn-glycerol 3-phosphate + H2O → sn-glycerol 3-phosphate(2-) + hydron + oleate  (periplasm)
   Genes: OOACHKCM_00316

441. Phosphatidate phosphatase (periplasmic, n-C18:1)
   H2O + 1,2-dioctadec-11-enoyl-sn-glycerol 3-phosphate → 1,2-di-[(11Z)-octadecenoyl]glycerol + phosphate  (periplasm)
   Genes: OOACHKCM_01143